Lactobacillus plantarum strain WLPL04 (Tjmoutinho/Lactobacillus): Drug metabolism - cytochrome P450
Organism: Lactiplantibacillus plantarum
3 reactions and 5 genes.
The model file names no subsystems; reactions are grouped by the subsystem or pathway that their identifiers have in BiGG, VMH, KEGG or MetaCyc, so a group may be only a fragment of its pathway.

- NAD + 4-Hydroxy-5-phenyltetrahydro-1,3-oxazin-2-one <-> NADH + H+ + 5-Phenyl-1,3-oxazinane-2,4-dione in the cytosol. 4-hydroxy-5-phenyltetrahydro-1,3-oxazin-2-one:NAD+ oxidoreductase (EC 1.1.1.1), encoded by 1590_._156_._peg_._1642 or 1590_._156_._peg_._224 or 1590_._156_._peg_._2446 or 1590_._156_._peg_._525 or 1590_._156_._peg_._591.
- NADH + H+ + Aldophosphamide <-> NAD + Alcophosphamide in the cytosol. alcophosphamide:NAD+ oxidoreductase (EC 1.1.1.1), encoded by 1590_._156_._peg_._1642 or 1590_._156_._peg_._224 or 1590_._156_._peg_._2446 or 1590_._156_._peg_._525 or 1590_._156_._peg_._591.
- NAD + 2-Phenyl-1,3-propanediol monocarbamate <-> NADH + H+ + 3-Carbamoyl-2-phenylpropionaldehyde in the cytosol. 2-phenyl-1,3-propanediol monocarbamate:NAD+ oxidoreductase (EC 1.1.1.1), encoded by 1590_._156_._peg_._1642 or 1590_._156_._peg_._224 or 1590_._156_._peg_._2446 or 1590_._156_._peg_._525 or 1590_._156_._peg_._591.